SRR22360833_bin.26 (ParkinsonLab/Chicken_microbiome): purine nucleobases degradation I (anaerobic)
Organism: an organism or community that the file does not name
3 reactions and 2 genes.
The model file names no subsystems; reactions are grouped by the subsystem or pathway that their identifiers have in BiGG, VMH, KEGG or MetaCyc, so a group may be only a fragment of its pathway.

- ATP + Acetate <=> ADP + Acetylphosphate in the cytosol. ATP:acetate phosphotransferase (EC 2.7.2.1), encoded by k141_131237_9196_10383.
- H2O + 5-10-Methenyltetrahydrofolate <=> H+ + 10-Formyltetrahydrofolate in the cytosol. 5,10-Methenyltetrahydrofolate 5-hydrolase(decyclizing) (EC 3.5.4.9), encoded by k141_200954_46482_47180.
- H+ + Phosphate + Glycine + trdrd => H2O + Acetylphosphate + NH3 + trdox in the cytosol. acetyl-phosphate ammonia:thioredoxin disulfide oxidoreductase(glycine-forming) (EC 1.21.4.2), no gene assigned.

Genes: k141_131237_9196_10383, k141_200954_46482_47180